Organism: Escherichia coli
Category: Metabolic

Description
Phospholipids are membrane components in E. coli. The major phospholipids of E. coli are phosphatidylethanolamine, phosphatidylglycerol and cardiolipin. All phospholipids contain sn-glycerol-3-phosphate esterified with fatty acids at the sn-1 and sn-2 positions. The reaction starts from a glycerone phosphate (dihydroxyacetone phosphate) produced in glycolysis. The glycerone phosphate is transformed to a sn-glycerol 3-phosphate (glycerol 3 phosphate) by NADPH driven glycerol-3-phosphate dehydrogenase. Sn-glycerol 3-phosphate is transformed to a 1-acyl-sn-glycerol 3-phosphate(1-oleyl-2-lyso-phosphatidate , 1-palmitoylglycerol 3-phosphate , 1-stearoyl-sn-glycerol 3-phosphate). This can be achieve by a sn-glycerol-3-phosphate 1-0-acyltransferase that interacts either with a long-chain acyl-CoA or with an acyl-[acp]. The 1-acyl-sn-glycerol 3-phosphate is transformed into a 1,2-diacyl-sn-glycerol 3-phosphate through a 1-acylglycerol-3-phosphate O-acyltransferase. This compound is then converted into a CPD-diacylglycerol through a CTP (phosphatidate cytididyltransferase. CPD-diacylglycerol can be transformed either to a L-1-phosphatidylserine or a L-1-phosphatidylglycerol-phosphate through a phosphatidylserine synthase or a phosphatidylglycerophosphate synthase respectively. The L-1-phosphatidylserine transforms into L-1-phosphatidylethanolamine through a phosphatidylserine decarboxylase, o the other hand L-1-phosphatidylglycerol-phosphate gets transformed into a L-1-phosphatidyl-glycerol through a phosphatidylglycerophosphatase. These 2 products combines produce a cardiolipin and a ethanolamine. The L-1 phosphatidyl-glycerol can also interact with cardiolipin synthase resulting in a glycerol and a cardiolipin.

References
PMID 26443744

Pathway: Phospholipid Biosynthesis CL(14:1(9Z)/16:1(11Z)/18:1(11Z)/20:1(11Z)) (PW760406)